Reactions with no subsystem in Enterococcus faecalis B69486
Subsystem of AGORA2 Enterococcus faecalis B69486, a genome-scale metabolic model of Enterococcus faecalis B69486, version 2.01. It holds 11 reactions and 10 genes.

- ADP [cytosol] + 4 H+ [extracellular space] + phosphate [cytosol] → ATP [cytosol] + H2O [cytosol] + 3 H+ [cytosol]. ATP synthase (four protons for one ATP) (EC 3.6.3.14), encoded by Q99_RS05690 and Q99_RS05695 and unknown gene and Q99_RS05675 and unknown gene and Q99_RS05685 and unknown gene and Q99_RS05680 and unknown gene.
- 2 H+ [cytosol] + 0.5 O2 [cytosol] + Ubiquinol-8 [cytosol] → H2O [cytosol] + 2 H+ [extracellular space] + Ubiquinone-8 [cytosol]. cytochrome oxidase bd (ubiquinol-8: 2 protons) (EC 1.10.3.14), encoded by 1151189.3.725.peg or 1151189.3.726.peg.
- Reduced ferredoxin + NADP+ → Oxidized ferredoxin + H+ + NADPH in the cytosol. frdo (EC 1.18.1.2), no gene assigned.
- Hydrogen [cytosol] + 2 H+ [cytosol] + Ubiquinone-8 [cytosol] → 2 H+ [extracellular space] + Ubiquinol-8 [cytosol]. hydrogenase (ubiquinone-8: 2 protons) (EC 1.12.99.6), encoded by unknown genes and Q99_RS07905.
- H+ + NADH + Ubiquinone-8 → NAD+ + Ubiquinol-8 in the cytosol. NADH dehydrogenase (ubiquinone-8 ) (EC 1.6.5.3), encoded by Q99_RS16260 or Q99_RS07935.
- 2 H+ [cytosol] + Menaquinol 8 [cytosol] + 0.5 O2 [cytosol] → H2O [cytosol] + 2 H+ [extracellular space] + Menaquinone 8 [cytosol]. cytochrome oxidase bd (menaquinol-8: 2 protons) (EC 1.10.3.12), encoded by 1151189.3.725.peg or 1151189.3.726.peg.
- H+ + Menaquinone 8 + NADH → Menaquinol 8 + NAD+ in the cytosol. NADH dehydrogenase (menaquinone-8 & 0 protons) (EC 1.6.5.3), encoded by Q99_RS16260 or Q99_RS07935.
- H+ + Menaquinol 8 + Trimethylamine N-oxide → H2O + Menaquinone 8 + trimethylamine in the cytosol. Trimethylamine N-oxide reductase (menaquinol 8) (EC 1.6.6.9), no gene assigned.
- 0.0079397 10-Formyltetrahydrofolate + 0.0079397 2-Demethylmenaquinone 8 + 0.0079397 5-Methyltetrahydrofolate + 0.0079397 acyl carrier protein + 0.0018061 Peptidoglycan polymer (n subunits) + 0.0079397 Adenosylcobalamin + 0.0018061 Anteisoheptadecanoyllipoteichoic acid (n=24), linked, unsubstituted + 0.0018061 Anteisoheptadecanoyllipoteichoic acid (n=24), linked, N-acetyl-D-glucosamine + 0.0018061 Anteisoheptadecanoyllipoteichoic acid (n=24), linked, D-alanine substituted + 0.0018061 Anteisoheptadecanoyllipoteichoic acid (n=24), linked, glucose substituted + 0.26756 L-alanine + 0.0079397 S-Adenosyl-L-methionine + 0.1934 L-arginine + 0.14833 L-asparagine + 0.14833 L-aspartate + 41.2914 ATP + 0.0079397 calcium(2+) + 0.0079397 Chloride + 0.0085871 cardiolipin (tetraoctadecanoyl, n-C18:0) + 0.0085871 cardiolipin (14-methyl-hexadecanoyl, anteiso-C17) + 0.0085871 cardiolipin (15-methyl-hexadecanoyl, iso-C17) + 0.0079397 CoA + 0.0079397 Co2+ + 0.026124 CTP + 0.0079397 Cu2+ + 0.056954 L-cysteine + 0.016529 dATP + 0.010348 dCTP + 0.010348 dGTP + DNA replication + 0.016529 dTTP + 0.0079397 FAD + 0.0079397 Fe2+ + 0.0079397 Fe3+ + 0.261 L-glutamine + 0.261 L-glutamate + 0.40933 Glycine + 0.0018061 glycerol teichoic acid (n=45), linked, unsubstituted + 0.0018061 glycerol teichoic acid (n=45), linked, D-ala substituted + 0.0018061 glycerol teichoic acid (n=45), linked, glucose substituted + 0.0079397 Reduced glutathione + 0.042403 GTP + 41.257 H+ + 0.081948 L-histidine + 0.0018061 Isoheptadecanoyllipoteichoic acid (n=24), linked, unsubstituted + 0.0018061 Isoheptadecanoyllipoteichoic acid (n=24), linked, N-acetyl-D-glucosamine + 0.0018061 Isoheptadecanoyllipoteichoic acid (n=24), linked, D-alanine substituted + 0.0018061 Isoheptadecanoyllipoteichoic acid (n=24), linked, glucose substituted + 0.27043 L-isoleucine + 0.0079397 potassium + 0.34746 L-leucine + 0.3237 L-lysine + 0.1135 L-methionine + 0.0079397 magnesium + 0.0079397 Mn2+ + 0.0079397 Menaquinone 8 + 0.0079397 NAD+ + 0.0079397 NADP+ + 0.0085871 phosphatidylethanolamine (dioctadecanoyl, n-C18:0) + 0.0085871 Phosphatidylethanolamine (14-methyl-hexadecanoyl, anteiso-C17) + 0.0085871 Phosphatidylethanolamine (15-methyl-hexadecanoyl, iso-C17) + 0.0085871 Phosphatidylglycerol (dioctadecanoyl, n-C18:0) + 0.0085871 Phosphatidylglycerol (14-methyl-hexadecanoyl, anteiso-C17) + 0.0085871 Phosphatidylglycerol (15-methyl-hexadecanoyl, iso-C17) + 0.17619 L-phenylalanine + 0.0079397 Protoheme + 0.16103 L-proline + Protein biosynthesis + 0.0079397 Putrescine + 0.0079397 Pyridoxal 5-phosphate + 0.0079397 Ubiquinone-8 + 0.0079397 Riboflavin + RNA transcription + 0.21675 L-serine + 0.0079397 Siroheme + 0.0079397 sulfate + 0.0079397 Spermidine + 0.0018061 Stearoyllipoteichoic acid (n=24), linked, unsubstituted + 0.0018061 Stearoyllipoteichoic acid (n=24), linked, N-acetyl-D-glucosamine + 0.0018061 Stearoyllipoteichoic acid (n=24), linked, D-alanine substituted + 0.0018061 Stearoyllipoteichoic acid (n=24), linked, glucose substituted + 0.0018061 minor teichoic acid (acetylgalactosamine glucose phosphate, n=30) + 0.0079397 5,6,7,8-Tetrahydrofolate + 0.0079397 Thiamine diphosphate + 0.18684 L-threonine + 0.054496 L-tryptophan + 0.11104 L-tyrosine + 0.0018061 Undecaprenyl diphosphate + 0.028225 UTP + 0.30772 L-valine + 0.0079397 Zinc → 0.0072242 Peptidoglycan polymer (n-1 subunits) + 41.257 ADP + 0.0079397 apoprotein + Produced biomass + 0.0079397 Cobinamide + 0.0079397 5,6-Dimethylbenzimidazole + 45.354 H2O + 41.2491 phosphate + 0.1849 Diphosphate in the cytosol. bio1, no gene assigned.
- 2-Demethylmenaquinone 8 + H+ + NADH → 2-Demethylmenaquinol 8 + NAD+ in the cytosol. NADH dehydrogenase (demethylmenaquinone-8 & 0 protons) (EC 1.6.5.3), encoded by Q99_RS07935 or Q99_RS16260.
- 2-Demethylmenaquinol 8 + H+ + Trimethylamine N-oxide → 2-Demethylmenaquinone 8 + H2O + trimethylamine in the cytosol. Trimethylamine N-oxide reductase (demethylmenaquinol 8) (EC 1.6.6.9), no gene assigned.